1496.6008.PATRIC.KEGGprot.bhi (csbl/cdifficile_diet_interactions): genome-scale metabolic model of an organism or community that the file does not name
File 1496.6008.PATRIC.KEGGprot.bhi.sbml in the GitHub repository csbl/cdifficile_diet_interactions.

The model has 1099 reactions, 1209 metabolites and 1196 genes. Metabolites by compartment: cytosol 1163, extracellular 46.
The model file names no subsystems; reactions are grouped by the subsystem or pathway that their identifiers have in BiGG, VMH, KEGG or MetaCyc, so a group may be only a fragment of its pathway.

Subsystems (reactions, genes):
- Reactions with no subsystem: 103, 180
- Purine metabolism: 73, 83
- Pyrimidine metabolism: 58, 54
- Exchange and demand reactions: 47, 0
- Transport: 40, 0
- Porphyrin and chlorophyll metabolism: 39, 46
- Glycolysis / Gluconeogenesis: 28, 63
- Cysteine and methionine metabolism: 26, 39
- Arginine and proline metabolism: 23, 45
- Fatty acid biosynthesis: 22, 15
- Glycine, serine and threonine metabolism: 21, 31
- Alanine, aspartate and glutamate metabolism: 20, 38
- Fructose and mannose metabolism: 19, 73
- Amino sugar and nucleotide sugar metabolism: 17, 25
- Nicotinate and nicotinamide metabolism: 17, 18
- Starch and sucrose metabolism: 16, 33
- Pentose phosphate pathway: 16, 32
- Ubiquinone and other terpenoid-quinone biosynthesis: 15, 27
- Phenylalanine, tyrosine and tryptophan biosynthesis: 15, 21
- Methane metabolism: 15, 29
- One carbon pool by folate: 15, 8
- Galactose metabolism: 14, 42
- Histidine metabolism: 14, 21
- Glycerophospholipid metabolism: 14, 21
- Pantothenate and CoA biosynthesis: 13, 13
- Valine, leucine and isoleucine biosynthesis: 13, 8
- Lysine biosynthesis: 12, 35
- Terpenoid backbone biosynthesis: 12, 14
- Folate biosynthesis: 12, 18
- Phenylalanine metabolism: 11, 34
- Biosynthesis of unsaturated fatty acids: 11, 5
- Tryptophan metabolism: 10, 11
- Riboflavin metabolism: 10, 15
- Vitamin B6 metabolism: 10, 6
- Pyruvate metabolism: 9, 26
- Glyoxylate and dicarboxylate metabolism: 9, 18
- Thiamine metabolism: 9, 16
- Fatty Acid Degradation: 8, 17
- Pentose and glucuronate interconversions: 8, 16
- Drug metabolism - other enzymes: 8, 13
- Peptidoglycan biosynthesis: 8, 10
- Propanoate metabolism: 8, 13
- Selenocompound metabolism: 8, 26
- Glutathione metabolism: 8, 8
- Nitrogen metabolism: 7, 17
- Glycerolipid metabolism: 7, 13
- Chloroalkane and chloroalkene degradation: 7, 8
- Butanoate metabolism: 7, 16
- Chlorocyclohexane and chlorobenzene degradation: 7, 4
- Streptomycin biosynthesis: 6, 16
- Valine, leucine and isoleucine degradation: 6, 3
- Toluene degradation: 6, 4
- Glucosinolate biosynthesis: 6, 1
- Ascorbate and aldarate metabolism: 5, 14
- Tyrosine metabolism: 5, 7
- Sulfur metabolism: 5, 6
- Cyanoamino acid metabolism: 5, 5
- Citrate cycle (TCA cycle): 5, 5
- beta-Alanine metabolism: 4, 4
- Aminobenzoate degradation: 4, 8
- Lysine degradation: 4, 4
- D-Glutamine and D-glutamate metabolism: 4, 5
- Benzoate degradation: 4, 9
- Lipopolysaccharide biosynthesis: 4, 4
- Phenylpropanoid biosynthesis: 4, 4
- D-Arginine and D-ornithine metabolism: 4, 4
- Monoterpenoid biosynthesis: 4, 1
- Limonene and pinene degradation: 3, 4
- Sphingolipid metabolism: 3, 3
- D-Alanine metabolism: 3, 6
- Styrene degradation: 3, 6
- Drug metabolism - cytochrome P450: 3, 2
- fatty acid beta-oxidation II (peroxisome): 3, 6
- Fluorobenzoate degradation: 3, 3
- Lipoic acid metabolism: 3, 4
- Taurine and hypotaurine metabolism: 3, 5
- Biotin metabolism: 3, 4
- Fatty acid elongation: 2, 5
- Caprolactam degradation: 2, 4
- Naphthalene degradation: 2, 5
- Carbon fixation pathways in prokaryotes: 2, 2
- Carbon fixation in photosynthetic organisms: 2, 8
- molybdenum cofactor biosynthesis: 2, 8
- Inositol phosphate metabolism: 2, 3
- Phosphonate and phosphinate metabolism: 2, 2
- Synthesis and degradation of ketone bodies: 2, 2
- Arachidonic acid metabolism: 2, 1
- Butirosin and neomycin biosynthesis: 2, 3
- dTDP-3-acetamido-alpha-D-fucose biosynthesis: 2, 2
- thiazole biosynthesis III (eukaryotes): 2, 0
- superpathway of (Kdo)2-lipid A biosynthesis: 1, 4
- lactose degradation II: 1, 1
- C5-Branched dibasic acid metabolism: 1, 1
- Biosynthesis of ansamycins: 1, 6
- Biosynthesis of vancomycin group antibiotics: 1, 2
- Metabolism of xenobiotics by cytochrome P450: 1, 2
- Retinol metabolism: 1, 2
- pyruvate fermentation to acetate and lactate I: 1, 5
- Tropane, piperidine and pyridine alkaloid biosynthesis: 1, 2
- trehalose degradation I (low osmolarity): 1, 5
- Ether lipid metabolism: 1, 1
- Xylene degradation: 1, 1
- acetyl-CoA fermentation to butanoate II: 1, 1
- glycerol degradation V: 1, 3
- enterobacterial common antigen biosynthesis: 1, 1
- vancomycin resistance I: 1, 1
- N-Glycan biosynthesis: 1, 2
- S-methyl-5'-thioadenosine degradation III: 1, 5
- superpathway of cytosolic glycolysis (plants), pyruvate dehydrogenase and TCA cycle: 1, 2
- Steroid hormone biosynthesis: 1, 1
- Aminoacyl-tRNA biosynthesis: 1, 1
- citrate lyase activation: 1, 1
- cyanate degradation: 1, 2
- Steroid degradation: 1, 1
- nylon-6 oligomer degradation: 1, 1
- Carotenoid biosynthesis: 1, 1
- Biosynthesis of 12-, 14- and 16-membered macrolides: 1, 1
- Biosynthesis of siderophore group nonribosomal peptides: 1, 1
- Geraniol degradation: 1, 1
- assimilatory sulfate reduction II: 1, 0
- nitrate reduction I (denitrification): 1, 0
- L-histidine degradation I: 1, 0
- L-methionine biosynthesis IV (archaea): 1, 0
- iron reduction and absorption: 1, 0
- oleoresin monoterpene volatiles biosynthesis: 1, 0
- rubber biosynthesis: 1, 0
- ATP biosynthesis: 1, 0
- poly(ribitol phosphate) wall teichoic acid biosynthesis I (B. subtilis): 1, 0
- L-lysine biosynthesis I: 1, 0

Biomass reaction Biomass Reaction: 0.4 Protein biosynthesis + 0.15 RNA transcription + 0.05 DNA replication + 0.05 Lipid + 0.2 Cell Wall polymer + 0.2 Cofactor Pool + 20 H2O + 20 ATP => Biomass + 20 ADP + 20 Phosphate